Taurine and hypotaurine metabolism in Buchnera aphidicola subsp. Acyrthosiphon pisum (strain Tuc7)
Subsystem of Path2Models BMID000000141892, a genome-scale metabolic model of Buchnera aphidicola subsp. Acyrthosiphon pisum (strain Tuc7). It holds 2 reactions and 4 genes.
The model assigns no subsystems; reactions are grouped by the KEGG pathway of their KEGG reaction, so a group may be only a fragment of its pathway. Arrows are two-way because the pipeline did not curate directions.

1. acetyl-CoA:phosphate acetyltransferase, EC 2.3.1.8
   CoA + acetyl phosphate(2-) <=> acetyl-CoA(4-) + phosphate  (intracellular)
   Genes: BUAPTUC7_174 or MetaCyc_BU176_MONOMER

2. ATP:acetate phosphotransferase, EC 2.7.2.1, 2.7.2.15
   acetyl phosphate(2-) + ADP <=> acetate + ATP  (intracellular)
   Genes: BUAPTUC7_173 or MetaCyc_BU175_MONOMER